Biosynthesis of nucleotide sugars - Clostridium sp. BNL1100
KEGG pathway clb01250
Organism: Clostridium sp. BNL1100 (Prokaryotes > Bacteria > Clostridia > Clostridium)
Projected from a reference pathway through KEGG orthologs, so not all of it need apply to this organism.
Class: Pathway map

[UDP-MurNAc biosynthesis, Fru-6P => UDP-MurNAc (module M00995, complete in this genome)]
1) D-Fructose 6-phosphate => D-Glucosamine 6-phosphate. L-Glutamine + D-Fructose 6-phosphate <=> L-Glutamate + D-Glucosamine 6-phosphate (R00768, EC 2.6.1.16). Catalysed by glutamine---fructose-6-phosphate transaminase (isomerizing): Clo1100_2845, Clo1100_3284.
2) D-Glucosamine 6-phosphate => alpha-D-Glucosamine 1-phosphate. alpha-D-Glucosamine 1-phosphate <=> D-Glucosamine 6-phosphate (R02060, EC 5.4.2.10). Catalysed by phosphoglucosamine mutase: Clo1100_2848.
3) alpha-D-Glucosamine 1-phosphate => N-Acetyl-alpha-D-glucosamine 1-phosphate. Acetyl-CoA + alpha-D-Glucosamine 1-phosphate <=> CoA + N-Acetyl-alpha-D-glucosamine 1-phosphate (R05332, EC 2.3.1.157). Catalysed by bifunctional UDP-N-acetylglucosamine pyrophosphorylase / glucosamine-1-phosphate N-acetyltransferase: Clo1100_3814.
4) N-Acetyl-alpha-D-glucosamine 1-phosphate => UDP-N-acetyl-alpha-D-glucosamine. UTP + N-Acetyl-alpha-D-glucosamine 1-phosphate <=> Diphosphate + UDP-N-acetyl-alpha-D-glucosamine (R00416, EC 2.7.7.23). Catalysed by bifunctional UDP-N-acetylglucosamine pyrophosphorylase / glucosamine-1-phosphate N-acetyltransferase: Clo1100_3814.
5) UDP-N-acetyl-alpha-D-glucosamine => UDP-N-acetyl-3-(1-carboxyvinyl)-D-glucosamine. Phosphoenolpyruvate + UDP-N-acetyl-alpha-D-glucosamine <=> UDP-N-acetyl-3-(1-carboxyvinyl)-D-glucosamine + Orthophosphate (R00660, EC 2.5.1.7). Catalysed by UDP-N-acetylglucosamine 1-carboxyvinyltransferase: Clo1100_0306, Clo1100_3985.
6) UDP-N-acetyl-3-(1-carboxyvinyl)-D-glucosamine => UDP-N-acetylmuramate. UDP-N-acetylmuramate + NAD+ <=> UDP-N-acetyl-3-(1-carboxyvinyl)-D-glucosamine + NADH + H+ (R03191, EC 1.3.1.98). Catalysed by UDP-N-acetylmuramate dehydrogenase: Clo1100_2735. Alternatively: UDP-N-acetylmuramate + NADP+ <=> UDP-N-acetyl-3-(1-carboxyvinyl)-D-glucosamine + NADPH + H+ (R03192, EC 1.3.1.98). Catalysed by UDP-N-acetylmuramate dehydrogenase: Clo1100_2735.

[UDP-Glc biosynthesis, Glc => UDP-Glc (module M00549, complete in this genome)]
1) alpha-D-Glucose => alpha-D-Glucose 6-phosphate. ATP + alpha-D-Glucose <=> ADP + alpha-D-Glucose 6-phosphate (R01786, EC 2.7.1.1, 2.7.1.2). Catalysed by hexokinase: Clo1100_3878; glucokinase: Clo1100_1778, Clo1100_3078, Clo1100_3208.
2) alpha-D-Glucose 6-phosphate => D-Glucose 1-phosphate. D-Glucose 1-phosphate <=> alpha-D-Glucose 6-phosphate (R00959, EC 5.4.2.2). Catalysed by phosphoglucomutase: Clo1100_1121.
3) D-Glucose 1-phosphate => UDP-glucose. UTP + D-Glucose 1-phosphate <=> Diphosphate + UDP-glucose (R00289, EC 2.7.7.9). Catalysed by UTP--glucose-1-phosphate uridylyltransferase: Clo1100_4006.

[GDP-Man biosynthesis, Man => GDP-Man (module M01015, complete in this genome)]
1) D-Mannose => D-Mannose 6-phosphate. ATP + D-Mannose <=> ADP + D-Mannose 6-phosphate (R01326, EC 2.7.1.1). Catalysed by hexokinase: Clo1100_3878.
2) D-Mannose 6-phosphate <=> D-Mannose 1-phosphate (R01818, EC 5.4.2.8). Catalysed by mannose-1-phosphate guanylyltransferase / phosphomannomutase: Clo1100_0376, Clo1100_2281.
3) D-Mannose 1-phosphate => GDP-mannose. GTP + D-Mannose 1-phosphate <=> Diphosphate + GDP-mannose (R00885, EC 2.7.7.13). Catalysed by mannose-1-phosphate guanylyltransferase: Clo1100_4067; mannose-1-phosphate guanylyltransferase / mannose-6-phosphate isomerase: Clo1100_3233; mannose-1-phosphate guanylyltransferase / phosphomannomutase: Clo1100_0376, Clo1100_2281.

[UDP-Gal biosynthesis, Gal => UDP-Gal (module M00554, complete in this genome)]
1) alpha-D-Galactose => alpha-D-Galactose 1-phosphate. ATP + alpha-D-Galactose <=> ADP + alpha-D-Galactose 1-phosphate (R01092, EC 2.7.1.6). Catalysed by galactokinase: Clo1100_1082, Clo1100_2715.
2) alpha-D-Galactose 1-phosphate => UDP-alpha-D-galactose. UDP-glucose + alpha-D-Galactose 1-phosphate <=> D-Glucose 1-phosphate + UDP-alpha-D-galactose (R00955, EC 2.7.7.12). Catalysed by UDPglucose--hexose-1-phosphate uridylyltransferase: Clo1100_1081, Clo1100_2716.

[GDP-L-Fuc biosynthesis, GDP-Man => GDP-L-Fuc (module M01016, complete in this genome)]
1) GDP-mannose => GDP-4-dehydro-6-deoxy-D-mannose. GDP-mannose <=> GDP-4-dehydro-6-deoxy-D-mannose + H2O (R00888, EC 4.2.1.47). Catalysed by GDPmannose 4,6-dehydratase: Clo1100_4055.
2) GDP-4-dehydro-6-deoxy-D-mannose => GDP-L-fucose. GDP-L-fucose + NADP+ <=> GDP-4-dehydro-6-deoxy-D-mannose + NADPH + H+ (R05692, EC 1.1.1.271). Catalysed by GDP-L-fucose synthase: Clo1100_4056.

[UDP-GalNAcA biosynthesis, UDP-GlcNAc => UDP-GalNAcA (module M01036, partly present)]
1) UDP-N-acetyl-alpha-D-glucosamine => UDP-N-acetyl-2-amino-2-deoxy-D-glucuronate. UDP-N-acetyl-alpha-D-glucosamine + 2 NAD+ + H2O <=> UDP-N-acetyl-2-amino-2-deoxy-D-glucuronate + 2 NADH + 2 H+ (R00421, EC 1.1.1.136). Catalysed by UDP-N-acetyl-D-glucosamine/UDP-N-acetyl-D-galactosamine dehydrogenase: Clo1100_2991.
2) UDP-N-acetyl-2-amino-2-deoxy-D-glucuronate <=> UDP-N-acetyl-D-galactosaminuronic acid. Reaction R08706. No gene is listed for this step.
3) From the substrate of step 1: UDP-N-acetyl-alpha-D-glucosamine <=> UDP-N-acetyl-D-galactosamine. Reaction R00418. No gene is listed for this step.
4) UDP-N-acetyl-D-galactosamine => UDP-N-acetyl-D-galactosaminuronic acid. UDP-N-acetyl-D-galactosamine + 2 NAD+ + H2O <=> UDP-N-acetyl-D-galactosaminuronic acid + 2 NADH + 2 H+ (R06894, EC 1.1.1.-). Catalysed by UDP-N-acetyl-D-glucosamine/UDP-N-acetyl-D-galactosamine dehydrogenase: Clo1100_2991.

[Further reactions]
  dTDP-glucose => dTDP-4-oxo-6-deoxy-D-glucose. dTDP-glucose <=> dTDP-4-oxo-6-deoxy-D-glucose + H2O (R06513, EC 4.2.1.46). Catalysed by dTDP-glucose 4,6-dehydratase: Clo1100_3007.
  D-Fructose 6-phosphate <=> D-Mannose 6-phosphate. D-Mannose 6-phosphate <=> D-Fructose 6-phosphate (R00772, EC 5.3.1.8). Catalysed by mannose-6-phosphate isomerase: Clo1100_2876; mannose-1-phosphate guanylyltransferase / mannose-6-phosphate isomerase: Clo1100_3233.
  UDP-glucuronate => UDP-D-xylose. UDP-glucuronate <=> UDP-D-xylose + CO2 (R01384, EC 4.1.1.35). Catalysed by UDP-glucuronate decarboxylase: Clo1100_4063.
  UDP-N-acetyl-D-mannosamine => UDP-N-acetyl-D-mannosaminouronate. UDP-N-acetyl-D-mannosamine + 2 NAD+ + H2O <=> UDP-N-acetyl-D-mannosaminouronate + 2 NADH + 2 H+ (R03317, EC 1.1.1.336). Catalysed by UDP-N-acetyl-D-mannosaminuronic acid dehydrogenase: Clo1100_3698.
  UDP-glucose <=> UDP-alpha-D-galactose (R00291, EC 5.1.3.2). Catalysed by UDP-glucose 4-epimerase: Clo1100_0395, Clo1100_1083.
  D-Glucose 1-phosphate => ADP-glucose. ATP + D-Glucose 1-phosphate <=> Diphosphate + ADP-glucose (R00948, EC 2.7.7.27). Catalysed by glucose-1-phosphate adenylyltransferase: Clo1100_3997, Clo1100_3998.
  alpha-D-Glucose 6-phosphate <=> D-Fructose 6-phosphate (R13199, EC 5.3.1.9). Catalysed by glucose-6-phosphate isomerase: Clo1100_1220.
  D-Fructose => D-Fructose 6-phosphate. ATP + D-Fructose <=> ADP + D-Fructose 6-phosphate (R00760, EC 2.7.1.1, 2.7.1.4). Catalysed by hexokinase: Clo1100_3878; fructokinase: Clo1100_3081, Clo1100_3249.
  D-Glucosamine => D-Glucosamine 6-phosphate. ATP + D-Glucosamine <=> ADP + D-Glucosamine 6-phosphate (R01961, EC 2.7.1.1). Catalysed by hexokinase: Clo1100_3878.

[Modules complete in this genome]
  UDP-Glc biosynthesis, Glc => UDP-Glc (M00549)
  UDP-Gal biosynthesis, Gal => UDP-Gal (M00554)
  UDP-GlcNAc biosynthesis, prokaryotes, Fru-6P => UDP-GlcNAc (M00909)
  UDP-MurNAc biosynthesis, Fru-6P => UDP-MurNAc (M00995)
  GDP-L-Fuc biosynthesis, GDP-Man => GDP-L-Fuc (M01016)
  GDP-Man biosynthesis, Man => GDP-Man (M01015)
  GDP-Man biosynthesis, Fru-6P => GDP-Man (M01000)
